akk_GCF_018847135.1 (Zhangjyfree/fast-mic-manuscript): ethylmalonyl-CoA pathway
Organism: an organism or community that the file does not name
11 reactions and 3 genes.

1. (S)-Malate:CoA ligase (ADP-forming), EC 6.2.1.9
   ATP + CoA + L-Malate → Phosphate + ADP + Malyl-CoA  (cytosol)
   Genes: NZ_CP072025_1_1972 and NZ_CP072025_1_1973

2. Methylmalonyl-CoA epimerase, EC 5.1.99.1
   L-methylmalonyl-CoA ⇌ D-methylmalonyl-CoA  (cytosol)

3. (3R)-3-Hydroxyacyl-CoA:NADP+ oxidoreductase, EC 1.1.1.36
   NADP + (R)-3-Hydroxyacyl-CoA ⇌ H+ + NADPH + 3-Oxoacyl-CoA  (cytosol)
   Genes: NZ_CP072025_1_1151

4. 3_Hydroxybutyryl_CoA_reductase, EC 1.1.1.36
   NAD + M_3_Hydroxybutyryl_CoA ⇌ 2 H+ + NADH + Acetoacetyl-CoA  (cytosol)
   Genes: NZ_CP072025_1_1151

5. (R)-3-Hydroxybutanoyl-CoA:NADP+ oxidoreductase, EC 1.1.1.36
   H+ + NADPH + Acetoacetyl-CoA → NADP + (R)-3-Hydroxybutanoyl-CoA  (cytosol)
   Genes: NZ_CP072025_1_1151

6. (S)-3-Hydroxybutanoyl-CoA:NADP+ oxidoreductase, EC 1.1.1.36
   2 H+ + NADPH + Acetoacetyl-CoA → NADP + 3-Hydroxybutanoyl-CoA  (cytosol)
   Genes: NZ_CP072025_1_1151

7. (3R)-3-Hydroxyacyl-CoA:NADP+ oxidoreductase, EC 1.1.1.36
   H+ + NADPH + 3-Oxodecanoyl-CoA ⇌ NADP + (R)-Hydroxydecanoyl-CoA  (cytosol)
   Genes: NZ_CP072025_1_1151

8. (R)-Hydroxyacyl-CoA:NADP oxidoreductase, EC 1.1.1.36
   H+ + NADPH + 3-Oxododecanoyl-CoA ⇌ NADP + (R)-3-Hydroxydodecanoyl-CoA  (cytosol)
   Genes: NZ_CP072025_1_1151

9. (3R)-3-Hydroxyacyl-CoA:NADP+ oxidoreductase, EC 1.1.1.36
   H+ + NADPH + 3-Oxotetradecanoyl-CoA ⇌ NADP + (R)-3-hydroxytetradecanoyl-coa  (cytosol)
   Genes: NZ_CP072025_1_1151

10. (3R)-3-Hydroxyacyl-CoA:NADP+ oxidoreductase, EC 1.1.1.36
   H+ + NADPH + 3-Oxohexanoyl-CoA ⇌ NADP + (R)-Hydroxyhexanoyl-CoA  (cytosol)
   Genes: NZ_CP072025_1_1151

11. (3R)-3-Hydroxyacyl-CoA:NADP+ oxidoreductase, EC 1.1.1.36
   H+ + NADPH + 3-Oxooctanoyl-CoA ⇌ NADP + (R)-Hydroxyoctanoyl-CoA  (cytosol)
   Genes: NZ_CP072025_1_1151

Genes: NZ_CP072025_1_1972, NZ_CP072025_1_1973, NZ_CP072025_1_1151